Legionella pneumophila subsp. pneumophila str. Philadelphia 1 (ModelSEED/ProjectNotebooks): Ubiquinone and other terpenoid-quinone biosynthesis
Organism: Legionella pneumophila subsp. pneumophila str. Philadelphia 1
10 reactions and 11 genes.
The model file names no subsystems; reactions are grouped by the subsystem or pathway that their identifiers have in BiGG, VMH, KEGG or MetaCyc, so a group may be only a fragment of its pathway.

1. chorismate pyruvate-lyase (4-hydroxybenzoate-forming) (rxn00966), EC 4.1.3.40
   Chorismate => 4-Hydroxybenzoate + Pyruvate  (cytosol)
   Genes: GAP

2. Hydroxybenzoate octaprenyltransferase (rxn03893), EC 2.5.1.-, 2.5.1.39
   Farnesylfarnesylgeraniol + 4-Hydroxybenzoate => PPi + 3-Octaprenyl-4-hydroxybenzoate  (cytosol)
   Genes: peg_234

3. Octaprenyl-hydroxybenzoate decarboxylase (rxn03393), EC 4.1.1.-
   3-Octaprenyl-4-hydroxybenzoate + H+ => CO2 + 2-Octaprenylphenol  (cytosol)
   Genes: peg_2871 or peg_2822

4. rxn03394, EC 1.14.13.-
   2-Octaprenylphenol + NADPH + O2 + H+ => 2-Octaprenyl-6-hydroxyphenol + H2O + NADP  (cytosol)
   Genes: peg_2843

5. 2-octaprenyl-6-hydroxyphenol methylase (rxn03395), EC 2.1.1.222
   S-Adenosyl-L-methionine + 2-Octaprenyl-6-hydroxyphenol <=> S-Adenosyl-homocysteine + 2-Octaprenyl-6-methoxyphenol + H+  (cytosol)
   Genes: peg_523

6. 3-demethylubiquinone-9 3-o-methyltransferase (rxn11946), EC 2.1.1.64
   S-Adenosyl-L-methionine + 2-Octaprenyl-3-methyl-5-hydroxy-6-methoxy-1,4-benzoquinone <=> S-Adenosyl-homocysteine + Ubiquinone-8  (cytosol)
   Genes: peg_523

7. L-Tyrosine:2-oxoglutarate aminotransferase (rxn00527), EC 2.6.1.1, 2.6.1.5, 2.6.1.57
   2-Oxoglutarate + L-Tyrosine <=> L-Glutamate + p-hydroxyphenylpyruvate  (cytosol)
   Genes: peg_2217 and peg_834

8. rxn03397, EC 2.1.1.201
   2-Octaprenyl-6-methoxy-1,4-benzoquinone + S-Adenosyl-L-methionine => S-Adenosyl-homocysteine + 2-Octaprenyl-3-methyl-6-methoxy-1,4-benzoquinone + H+  (cytosol)
   Genes: peg_2841

9. 2-Octaprenyl-3-methyl-6-methoxy-1,4-benzoquinone ,NADPH2:oxygen (rxn04139), EC 1.14.13.-
   2-Octaprenyl-3-methyl-6-methoxy-1,4-benzoquinone + NADPH + O2 => H2O + 2-Octaprenyl-3-methyl-5-hydroxy-6-methoxy-1,4-benzoquinone + NADP  (cytosol)
   Genes: peg_1237 or peg_27

10. rxn04674, EC 2.1.1.163
   S-Adenosyl-L-methionine + Demethylphylloquinone => S-Adenosyl-homocysteine + Vitamin K1 + H+  (cytosol)
   Genes: peg_2841

Genes: GAP, peg_2217, peg_834, peg_234, peg_1237, peg_27, peg_523, peg_2843, peg_2871, peg_2822, peg_2841